One subsystem of reconC (resendislab/Modeling_Heterogeneity_Cancer_Metabolism_MICOM), a genome-scale metabolic model of Homo sapiens: 13 reactions and 8 genes.

1. Xanthosine-5-phosphate:ammonia ligase (AMP-forming) Purine metabolism EC:6.3.4.1
   ammonium + ATP(4-) + 5'-xanthylate(2-) => 2 H+ + AMP(2-) + diphosphate(3-) + GMP(2-)  (cytoplasm)
   Genes: GMPS [HGNC:4378]
   Evidence: PMID 6260205, 6698284, 7559506, 7706277, 8089153

2. RE1804
   NAD(1-) + 5beta-cholestane-3alpha,7alpha,26-triol <=> H+ + NADH(2-) + 3alpha,7alpha-dihydroxy-5beta-cholestan-26-al  (mitochondrion)
   Genes: CYP27A1 [HGNC:2605]
   Evidence: PMID 9660774

3. RE2625
   NAD(1-) + 5beta-cholestane-3alpha,7alpha,12alpha,26-tetrol <=> H+ + NADH(2-) + 3alpha,7alpha,12alpha-trihydroxy-5beta-cholestan-26-al  (mitochondrion)
   Genes: CYP27A1 [HGNC:2605]
   Evidence: PMID 9660774

4. Cytochrome P450 27, EC 1.14.13.15
   NADPH(4-) + dioxygen + 3alpha,7alpha-dihydroxy-5beta-cholestan-26-al => H2O + NADP(3-) + 3alpha,7alpha-dihydroxy-5beta-cholestan-26-oic acid  (mitochondrion)
   Genes: CYP27A1 [HGNC:2605]
   Note: from uniprot NJ

5. RE1807
   H2O + NADP(3-) + 3alpha,7alpha-dihydroxy-5beta-cholestan-26-al <=> 2 H+ + NADPH(4-) + 3alpha,7alpha-dihydroxy-5beta-cholestan-26-oic acid  (mitochondrion)
   Genes: CYP27A1 [HGNC:2605]
   Evidence: PMID 9660774

6. 5-beta-cytochrome P450, family 27, subfamily A, polypeptide 1, EC 1.14.13.15
   H+ + NADPH(4-) + dioxygen + 5beta-cholestane-3alpha,7alpha,26-triol => 2 H2O + NADP(3-) + 3alpha,7alpha-dihydroxy-5beta-cholestan-26-al  (mitochondrion)
   Genes: CYP27A1 [HGNC:2605]
   Note: from uniprot NJ

7. 5-beta-cholestane-3-alpha,7-alpha,12-alpha-triol 27-hydroxylase, EC 1.14.13.15
   NADP(3-) + 5beta-cholestane-3alpha,7alpha,12alpha,26-tetrol => H+ + NADPH(4-) + 3alpha,7alpha,12alpha-trihydroxy-5beta-cholestan-26-al  (mitochondrion)
   Genes: CYP27A1 [HGNC:2605]
   Note: from uniprot Russell - bile acid biosynthesis review paper in human recon citation db NJ

8. RE2649, EC 3.1.2.2
   H2O + propionyl-CoA(4-) <=> H+ + coenzyme A(4-) + propionate  (cytoplasm)
   Genes: ACOT1 [HGNC:33128] or ACOT6 [HGNC:33159] or BAAT [HGNC:932]
   Evidence: PMID 11013297

9. RE2649, EC 3.1.2.2
   H2O + propionyl-CoA(4-) => H+ + coenzyme A(4-) + propionate  (mitochondrion)
   Genes: ACOT2 [HGNC:18431] or ACOT7 [HGNC:24157]
   Evidence: PMID 11013297
   Note: IT - fixed proton

10. aldo-keto reductase family 1, member C4 (chlordecone reductase; 3-alpha hydroxysteroid dehydrogenase, type I; dihydrodiol dehydrogenase 4), EC 1.1.1.50
   H+ + NADH(2-) + 7alpha-hydroxy-5beta-cholestan-3-one => NAD(1-) + 5beta-cholestane-3alpha,7alpha-diol  (cytoplasm)
   Genes: AKR1C4 [HGNC:387]

11. 3alpha,7alpha-Dihydroxy-5beta-cholestane:NADP+ oxidoreductase (B-specific); 3alpha,7alpha-Dihydroxy-5beta-cholestane:NADP+ oxidoreductase Bile acid biosynthesis EC:1.1.1.50
   NADP(3-) + 5beta-cholestane-3alpha,7alpha-diol <=> H+ + NADPH(4-) + 7alpha-hydroxy-5beta-cholestan-3-one  (cytoplasm)
   Genes: AKR1C4 [HGNC:387]
   Evidence: PMID 1554355, 1591235, 3459552

12. 3alpha,7alpha,12alpha-Trihydroxy-5beta-cholestane:NADP+ oxidoreductase (B-specific); 3alpha,7alpha,12alpha-Trihydroxy-5beta-cholestane:NADP+ oxidoreductase Bile acid biosynthesis EC:1.1.1.50
   NADP(3-) + 5beta-cholestane-3alpha,7alpha,12alpha-triol <=> H+ + NADPH(4-) + 7alpha,12alpha-dihydroxy-5beta-cholestan-3-one  (cytoplasm)
   Genes: AKR1C4 [HGNC:387]
   Evidence: PMID 1591235, 3459552

13. aldo-keto reductase family 1, member C4 (chlordecone reductase; 3-alpha hydroxysteroid dehydrogenase, type I; dihydrodiol dehydrogenase 4), EC 1.1.1.50
   H+ + NADH(2-) + 7alpha,12alpha-dihydroxy-5beta-cholestan-3-one => NAD(1-) + 5beta-cholestane-3alpha,7alpha,12alpha-triol  (cytoplasm)
   Genes: AKR1C4 [HGNC:387]

Genes: AKR1C4, CYP27A1, GMPS, ACOT1, ACOT6, BAAT, ACOT2, ACOT7

Subsystem: Bile acid synthesis